One subsystem of Achromobacter xylosoxidans JMCD_G1432 (cristalzucsd/Achromobacter_xylosoxidans), a genome-scale metabolic model of Achromobacter xylosoxidans: 113 reactions and 65 genes.
The model file names no subsystems; reactions are grouped by the subsystem or pathway that their identifiers have in BiGG, VMH, KEGG or MetaCyc, so a group may be only a fragment of its pathway.

1. Phosphoglucosamine mutase, EC 5.4.2.10
   D-Glucosamine 1-phosphate ⇌ D-Glucosamine 6-phosphate  (cytoplasm)
   Genes: fig|222.466.peg.2692
   Rhea 23427, 23425; KEGG R02060; MetaNetX MNXR102526

2. Glutamate racemase, EC 5.1.1.3
   D-Glutamate ⇌ L-Glutamate  (cytoplasm)
   Genes: fig|222.466.peg.2440
   Rhea 12813, 12814; KEGG R00260; MetaNetX MNXR100288

3. Glucose-1-phosphate thymidylyltransferase, EC 2.7.7.24
   H+ + DTTP + D-Glucose 1-phosphate → Diphosphate + DTDPglucose  (cytoplasm)
   Genes: fig|222.466.peg.7363
   Rhea 15226, 15227; KEGG R02328; MetaNetX MNXR99846

4. DTDP-4-dehydrorhamnose reductase, EC 1.1.1.133
   H+ + Nicotinamide adenine dinucleotide phosphate - reduced + DTDP-4-dehydro-6-deoxy-L-mannose → Nicotinamide adenine dinucleotide phosphate + DTDP-L-rhamnose  (cytoplasm)
   Genes: fig|222.466.peg.5908
   Rhea 21796, 21797; KEGG R02777; MetaNetX MNXR104760

5. UTP-glucose-1-phosphate uridylyltransferase (irreversible), EC 2.7.7.9, 2.7.7.64
   H+ + UTP + D-Glucose 1-phosphate → Diphosphate + UDPglucose  (cytoplasm)
   Genes: fig|222.466.peg.7173
   Rhea 19889, 19892; KEGG R00289; MetaNetX MNXR143121

6. UDPglucose 6-dehydrogenase, EC 1.1.1.22
   2 Nicotinamide adenine dinucleotide + UDPglucose + H2O → 3 H+ + 2 Nicotinamide adenine dinucleotide - reduced + UDP-D-glucuronate  (cytoplasm)
   Genes: fig|222.466.peg.710 or fig|222.466.peg.5124
   Rhea 23598, 23599; KEGG R00286; MetaNetX MNXR141783

7. Undecaprenyl-phosphate glucose phosphotransferase
   UDPglucose + Undecaprenyl phosphate ⇌ Undecaprenol-diphosphate-glucose + UMP  (cytoplasm)
   Genes: fig|222.466.peg.3233

8. Glucosamine-1-phosphate N-acetyltransferase, EC 2.3.1.4, 2.3.1.157
   D-Glucosamine 1-phosphate + Acetyl-CoA → H+ + N-Acetyl-D-glucosamine 1-phosphate + Coenzyme A  (cytoplasm)
   Genes: fig|222.466.peg.712
   MetaNetX MNXR99841

9. UDP-N-acetylglucosamine diphosphorylase, EC 2.7.7.23
   H+ + N-Acetyl-D-glucosamine 1-phosphate + UTP → Diphosphate + UDP-N-acetyl-D-glucosamine  (cytoplasm)
   Genes: fig|222.466.peg.712
   MetaNetX MNXR105033

10. UDP-N-acetylglucosamine 1-carboxyvinyltransferase, EC 2.5.1.7
   Phosphoenolpyruvate + UDP-N-acetyl-D-glucosamine → Phosphate + UDP-N-acetyl-3-O-(1-carboxyvinyl)-D-glucosamine  (cytoplasm)
   Genes: fig|222.466.peg.4075 or fig|222.466.peg.763
   Rhea 18681, 18682; KEGG R00660; MetaNetX MNXR105032

11. UDP-N-acetylenolpyruvoylglucosamine reductase, EC 1.3.1.98
   H+ + UDP-N-acetyl-3-O-(1-carboxyvinyl)-D-glucosamine + Nicotinamide adenine dinucleotide phosphate - reduced → UDP-N-acetylmuramate + Nicotinamide adenine dinucleotide phosphate  (cytoplasm)
   Genes: fig|222.466.peg.7135
   Rhea 12251, 12250; KEGG R03192; MetaNetX MNXR141027

12. UDP-N-acetylmuramoyl-L-alanine synthetase, EC 6.3.2.8
   UDP-N-acetylmuramate + ATP + L-Alanine → H+ + ADP + Phosphate + UDP-N-acetylmuramoyl-L-alanine  (cytoplasm)
   Genes: fig|222.466.peg.7446
   Rhea 23372, 23374; KEGG R03193; MetaNetX MNXR141024

13. UDP-N-acetylmuramoyl-L-alanyl-D-glutamate synthetase, EC 6.3.2.9
   ATP + UDP-N-acetylmuramoyl-L-alanine + D-Glutamate → H+ + ADP + Phosphate + UDP-N-acetylmuramoyl-L-alanyl-D-glutamate  (cytoplasm)
   Genes: fig|222.466.peg.7450
   Rhea 16430, 16429; KEGG R02783; MetaNetX MNXR105038

14. UDP-N-acetylmuramoyl-L-alanyl-D-glutamyl-meso-2,6-diaminopimelate synthetase, EC 6.3.2.13
   ATP + Meso-2,6-Diaminoheptanedioate + UDP-N-acetylmuramoyl-L-alanyl-D-glutamate → H+ + ADP + Phosphate + UDP-N-acetylmuramoyl-L-alanyl-D-gamma-glutamyl-meso-2,6-diaminopimelate  (cytoplasm)
   Genes: fig|222.466.peg.7453
   MetaNetX MNXR105013

15. UDP-N-acetylmuramoyl-L-alanyl-D-glutamyl-meso-2,6-diaminopimeloyl-D-alanyl-D-alanine synthetase, EC 6.3.2.10
   ATP + UDP-N-acetylmuramoyl-L-alanyl-D-gamma-glutamyl-meso-2,6-diaminopimelate + D-Alanyl-D-alanine → H+ + ADP + Phosphate + UDP-N-acetylmuramoyl-L-alanyl-D-glutamyl-meso-2,6-diaminopimeloyl-D-alanyl-D-alanine  (cytoplasm)
   Genes: fig|222.466.peg.7453
   MetaNetX MNXR105094

16. Phospho-N-acetylmuramoyl-pentapeptide-transferase (meso-2,6-diaminopimelate), EC 2.7.8.13
   UDP-N-acetylmuramoyl-L-alanyl-D-glutamyl-meso-2,6-diaminopimeloyl-D-alanyl-D-alanine + Undecaprenyl phosphate → UMP + Undecaprenyl-diphospho-N-acetylmuramoyl-L-alanyl-D-glutamyl-meso-2,6-diaminopimeloyl-D-alanyl-D-alanine  (cytoplasm)
   Genes: fig|222.466.peg.7451
   MetaNetX MNXR102373

17. UDP-N-acetylglucosamine-N-acetylmuramyl-(pentapeptide)pyrophosphoryl-undecaprenol N-acetylglucosamine transferase, EC 2.4.1.227
   Undecaprenyl-diphospho-N-acetylmuramoyl-L-alanyl-D-glutamyl-meso-2,6-diaminopimeloyl-D-alanyl-D-alanine + UDP-N-acetyl-D-glucosamine → H+ + Undecaprenyl-diphospho-N-acetylmuramoyl-(N-acetylglucosamine)-L-ala-D-glu-meso-2,6-diaminopimeloyl-D-ala-D-ala + UDP  (cytoplasm)
   Genes: fig|222.466.peg.7447
   Rhea 31228, 31227; KEGG R05032, R06174; MetaNetX MNXR139325

18. UDP-N-acetylglucosamine 2-epimerase, EC 5.1.3.14
   UDP-N-acetyl-D-glucosamine ⇌ UDP-N-acetyl-D-mannosamine  (cytoplasm)
   Genes: fig|222.466.peg.6575
   Rhea 17214, 17215; KEGG R00420; MetaNetX MNXR141025

19. UDP-N-acetyl-D-mannosamine oxidoreductase, EC 1.1.1.336
   2 Nicotinamide adenine dinucleotide + UDP-N-acetyl-D-mannosamine + H2O → 3 H+ + UDP-N-acetyl-D-mannosaminouronate + 2 Nicotinamide adenine dinucleotide - reduced  (cytoplasm)
   Genes: fig|222.466.peg.1952
   Rhea 25782, 25780; KEGG R03317; MetaNetX MNXR141283

20. UDP-N-acetylglucosamine:undecaprenylphosphate N-acetylglucosamine -1-phosphate transferase
   UDP-N-acetyl-D-glucosamine + Undecaprenyl phosphate → UMP + Undecaprenyl diphospho N-acetyl-glucosamine  (cytoplasm)
   Genes: fig|222.466.peg.1950
   MetaNetX MNXR95251

21. Glutamine-fructose-6-phosphate transaminase, EC 2.6.1.16
   L-Glutamine + D-Fructose 6-phosphate → L-Glutamate + D-Glucosamine 6-phosphate  (cytoplasm)
   Genes: fig|222.466.peg.707
   MetaNetX MNXR100107

22. Mannose-1-phosphate guanylyltransferase (GDP), EC 2.7.7.22
   H+ + D-Mannose 1-phosphate + GDP → Phosphate + GDP-D-mannose  (cytoplasm)
   Genes: fig|222.466.peg.3231
   Rhea 12906, 12908; KEGG R00883; MetaNetX MNXR101376

23. GDP-D-mannose dehydratase, EC 4.2.1.47
   GDP-D-mannose → H2O + GDP-4-dehydro-6-deoxy-D-mannose  (cytoplasm)
   Genes: fig|222.466.peg.3229
   Rhea 23823, 23822; KEGG R00888; MetaNetX MNXR100377

24. GDP-4-dehydro-6-deoxy-D-mannose epimerase, EC 5
   GDP-4-dehydro-6-deoxy-D-mannose → GDP-4-oxo-L-fucose  (cytoplasm)
   Genes: fig|222.466.peg.3228
   MetaNetX MNXR100087

25. GDP-4-oxo-L-fucose reductase, EC 1.1.1.271
   H+ + GDP-4-oxo-L-fucose + Nicotinamide adenine dinucleotide phosphate - reduced → Nicotinamide adenine dinucleotide phosphate + GDP-L-fucose  (cytoplasm)
   Genes: fig|222.466.peg.3228
   MetaNetX MNXR100393

26. GDP-mannose mannosyl hydrolase
   GDP-D-mannose + H2O → H+ + GDP + D-Mannose  (cytoplasm)
   Genes: fig|222.466.peg.3232
   Rhea 28102, 28104; MetaNetX MNXR100091

27. Myo-inositol 1-phosphatase, EC 3.1.3.25
   1D-myo-Inositol 1-phosphate + H2O → Phosphate + Myo-Inositol  (cytoplasm)
   Genes: fig|222.466.peg.7414 or fig|222.466.peg.3132
   Rhea 27670, 27671; KEGG R01185; MetaNetX MNXR101570

28. Fatty-acid-CoA ligase (hexadecanoate transport via vectoral Co-A coupling)
   Hexadecanoate (n-C16:0) [periplasm] + H+ [periplasm] + ATP [cytoplasm] + Coenzyme A [cytoplasm] → H+ [cytoplasm] + Diphosphate [cytoplasm] + Palmitoyl-CoA (n-C16:0CoA) [cytoplasm] + AMP [cytoplasm]
   Genes: fig|222.466.peg.7415 or fig|222.466.peg.7327 or fig|222.466.peg.7229 or fig|222.466.peg.5656 or fig|222.466.peg.5643 or fig|222.466.peg.4781 or fig|222.466.peg.4889 or fig|222.466.peg.4377 or fig|222.466.peg.3900 or fig|222.466.peg.3544 or fig|222.466.peg.3299 or fig|222.466.peg.3205 or fig|222.466.peg.2837 or fig|222.466.peg.2837 or fig|222.466.peg.2641 or fig|222.466.peg.1527 or fig|222.466.peg.1346
   Rhea 51716, 51719; MetaNetX MNXR99155

29. Fatty-acid-CoA thioesterase (hexadecanoate), EC 3.1.2.22, 3.1.2.2
   Palmitoyl-CoA (n-C16:0CoA) + H2O → H+ + Hexadecanoate (n-C16:0) + Coenzyme A  (cytoplasm)
   Genes: fig|222.466.peg.573
   Rhea 16648, 16645; KEGG R01274; MetaNetX MNXR99131

30. Acyl-[acyl-carrier-protein] synthetase  (n-C16:0), EC 6.2.1.20
   ATP + Hexadecanoate (n-C16:0) + Acyl carrier protein → Diphosphate + AMP + Palmitoyl-ACP (n-C16:0ACP)  (cytoplasm)
   Genes: fig|222.466.peg.6772
   MetaNetX MNXR95142

31. 3-oxoacyl-[acyl-carrier-protein] synthase (n-C18:0), EC 2.3.1.41
   H+ + Malonyl-[acyl-carrier protein] + Palmitoyl-ACP (n-C16:0ACP) → 3-Oxooctadecanoyl-[acyl-carrier protein] + CO2 + Acyl carrier protein  (cytoplasm)
   Genes: fig|222.466.peg.5829 or fig|222.466.peg.1187
   MetaNetX MNXR94961

32. 3-oxoacyl-[acyl-carrier-protein] reductase (n-C18:0), EC 1.1.1.100
   H+ + Nicotinamide adenine dinucleotide phosphate - reduced + 3-Oxooctadecanoyl-[acyl-carrier protein] ⇌ (R)-3-Hydroxyoctadecanoyl-[acyl-carrier protein] + Nicotinamide adenine dinucleotide phosphate  (cytoplasm)
   Genes: fig|222.466.peg.6773 or fig|222.466.peg.5831
   MetaNetX MNXR94948

33. 3-hydroxyacyl-[acyl-carrier-protein] dehydratase (n-C18:0), EC 4.2.1.61, 4.2.1.-, 2.3.1.-
   (R)-3-Hydroxyoctadecanoyl-[acyl-carrier protein] → Trans-octadec-2-enoyl-[acyl-carrier protein] + H2O  (cytoplasm)
   Genes: fig|222.466.peg.5402
   KEGG R07764; MetaNetX MNXR94883

34. Enoyl-[acyl-carrier-protein] reductase (NADH) (n-C18:0), EC 1.3.1.9
   H+ + Trans-octadec-2-enoyl-[acyl-carrier protein] + Nicotinamide adenine dinucleotide - reduced → Nicotinamide adenine dinucleotide + Octadecanoyl-ACP (n-C18:0ACP)  (cytoplasm)
   Genes: fig|222.466.peg.86 or fig|222.466.peg.5219 or fig|222.466.peg.2543
   MetaNetX MNXR97859

35. Enoyl-[acyl-carrier-protein] reductase (NADPH) (n-C18:0), EC 1.3.1.10
   H+ + Trans-octadec-2-enoyl-[acyl-carrier protein] + Nicotinamide adenine dinucleotide phosphate - reduced → Nicotinamide adenine dinucleotide phosphate + Octadecanoyl-ACP (n-C18:0ACP)  (cytoplasm)
   Genes: fig|222.466.peg.2799 or fig|222.466.peg.2542
   MetaNetX MNXR97860

36. Acyl-[acyl-carrier-protein] synthetase (n-C14:0), EC 6.2.1.20
   ATP + Tetradecanoate (n-C14:0) + Acyl carrier protein → Diphosphate + AMP + Myristoyl-ACP (n-C14:0ACP)  (cytoplasm)
   Genes: fig|222.466.peg.6772
   MetaNetX MNXR95138

37. 3-oxoacyl-[acyl-carrier-protein] synthase (n-C16:0), EC 2.3.1.86
   H+ + Malonyl-[acyl-carrier protein] + Myristoyl-ACP (n-C14:0ACP) → 3-Oxohexadecanoyl-[acyl-carrier protein] + CO2 + Acyl carrier protein  (cytoplasm)
   Genes: fig|222.466.peg.6771
   MetaNetX MNXR94959

38. 3-oxoacyl-[acyl-carrier-protein] reductase (n-C16:0), EC 2.3.1.86, 2.3.1.-, 2.3.1.85, 1.1.1.100
   H+ + Nicotinamide adenine dinucleotide phosphate - reduced + 3-Oxohexadecanoyl-[acyl-carrier protein] ⇌ Nicotinamide adenine dinucleotide phosphate + R-3-hydroxypalmitoyl-[acyl-carrier protein]  (cytoplasm)
   Genes: fig|222.466.peg.6773
   KEGG R04543; MetaNetX MNXR94946

39. 3-hydroxyacyl-[acyl-carrier-protein] dehydratase (n-C16:0), EC 2.3.1.85, 2.3.1.86, 4.2.1.61, 4.2.1.59, 2.3.1.-
   R-3-hydroxypalmitoyl-[acyl-carrier protein] → Trans-Hexadec-2-enoyl-[acyl-carrier protein] + H2O  (cytoplasm)
   Genes: fig|222.466.peg.5830 or fig|222.466.peg.5402
   KEGG R04544; MetaNetX MNXR94881

40. Enoyl-[acyl-carrier-protein] reductase (NADPH) (n-C16:0), EC 1.3.1.10
   H+ + Trans-Hexadec-2-enoyl-[acyl-carrier protein] + Nicotinamide adenine dinucleotide phosphate - reduced → Nicotinamide adenine dinucleotide phosphate + Palmitoyl-ACP (n-C16:0ACP)  (cytoplasm)
   Genes: fig|222.466.peg.2543
   MetaNetX MNXR97856

41. Enoyl-[acyl-carrier-protein] reductase (NADH) (n-C16:0), EC 1.3.1.9
   H+ + Trans-Hexadec-2-enoyl-[acyl-carrier protein] + Nicotinamide adenine dinucleotide - reduced → Nicotinamide adenine dinucleotide + Palmitoyl-ACP (n-C16:0ACP)  (cytoplasm)
   Genes: fig|222.466.peg.86 or fig|222.466.peg.5219 or fig|222.466.peg.2543
   MetaNetX MNXR97855

42. Acyl-[acyl-carrier-protein] synthetase  (n-C14:1), EC 6.2.1.20
   ATP + Tetradecenoate (n-C14:1) + Acyl carrier protein → Cis-tetradec-7-enoyl-[acyl-carrier protein] (n-C14:1) + Diphosphate + AMP  (cytoplasm)
   Genes: fig|222.466.peg.6772
   MetaNetX MNXR95141

43. 3-oxoacyl-[acyl-carrier-protein] synthase (n-C16:1), EC 2.3.1.41
   H+ + Cis-tetradec-7-enoyl-[acyl-carrier protein] (n-C14:1) + Malonyl-[acyl-carrier protein] → 3-oxo-cis-palm-9-eoyl-[acyl-carrier protein] + CO2 + Acyl carrier protein  (cytoplasm)
   Genes: fig|222.466.peg.5829 or fig|222.466.peg.1187
   MetaNetX MNXR94960

44. 3-oxoacyl-[acyl-carrier-protein] reductase (n-C16:1), EC 1.1.1.100
   H+ + 3-oxo-cis-palm-9-eoyl-[acyl-carrier protein] + Nicotinamide adenine dinucleotide phosphate - reduced → (R)-3-hydroxy-cis-palm-9-eoyl-[acyl-carrier protein] + Nicotinamide adenine dinucleotide phosphate  (cytoplasm)
   Genes: fig|222.466.peg.6773 or fig|222.466.peg.5831
   MetaNetX MNXR94947

45. 3-hydroxyacyl-[acyl-carrier-protein] dehydratase (n-C16:1), EC 4.2.1.61
   (R)-3-hydroxy-cis-palm-9-eoyl-[acyl-carrier protein] → Trans-3-cis-9-palmitoleoyl-[acyl-carrier protein] + H2O  (cytoplasm)
   Genes: fig|222.466.peg.5402
   MetaNetX MNXR94882

46. Enoyl-[acyl-carrier-protein] reductase (NADH) (n-C16:1), EC 1.3.1.9
   H+ + Trans-3-cis-9-palmitoleoyl-[acyl-carrier protein] + Nicotinamide adenine dinucleotide - reduced → Nicotinamide adenine dinucleotide + Cis-hexadec-9-enoyl-[acyl-carrier protein] (n-C16:1)  (cytoplasm)
   Genes: fig|222.466.peg.86 or fig|222.466.peg.5219 or fig|222.466.peg.2543
   MetaNetX MNXR97857

47. 3-oxoacyl-[acyl-carrier-protein] synthase (n-C18:1), EC 2.3.1.179
   H+ + Cis-hexadec-9-enoyl-[acyl-carrier protein] (n-C16:1) + Malonyl-[acyl-carrier protein] → 3-oxo-cis-vacc-11-enoyl-[acyl-carrier protein] + CO2 + Acyl carrier protein  (cytoplasm)
   Genes: fig|222.466.peg.6771
   MetaNetX MNXR94962

48. 3-oxoacyl-[acyl-carrier-protein] reductase (n-C18:1), EC 1.1.1.100
   H+ + 3-oxo-cis-vacc-11-enoyl-[acyl-carrier protein] + Nicotinamide adenine dinucleotide phosphate - reduced → Nicotinamide adenine dinucleotide phosphate + (R)-3-hydroxy-cis-vacc-11-enoyl-[acyl-carrier protein]  (cytoplasm)
   Genes: fig|222.466.peg.6773 or fig|222.466.peg.5831
   MetaNetX MNXR94949

49. 3-hydroxyacyl-[acyl-carrier-protein] dehydratase (n-C18:1), EC 4.2.1.61
   (R)-3-hydroxy-cis-vacc-11-enoyl-[acyl-carrier protein] → Trans-3-cis-11-vacceoyl-[acyl-carrier protein] + H2O  (cytoplasm)
   Genes: fig|222.466.peg.5402
   MetaNetX MNXR94884

50. Enoyl-[acyl-carrier-protein] reductase (NADH) (n-C18:1), EC 1.3.1.9
   H+ + Trans-3-cis-11-vacceoyl-[acyl-carrier protein] + Nicotinamide adenine dinucleotide - reduced → Nicotinamide adenine dinucleotide + Cis-octadec-11-enoyl-[acyl-carrier protein] (n-C18:1)  (cytoplasm)
   Genes: fig|222.466.peg.86 or fig|222.466.peg.5219 or fig|222.466.peg.2543
   MetaNetX MNXR97861

51. Enoyl-[acyl-carrier-protein] reductase (NADPH) (n-C18:1), EC 1.3.1.10
   H+ + Trans-3-cis-11-vacceoyl-[acyl-carrier protein] + Nicotinamide adenine dinucleotide phosphate - reduced → Nicotinamide adenine dinucleotide phosphate + Cis-octadec-11-enoyl-[acyl-carrier protein] (n-C18:1)  (cytoplasm)
   Genes: fig|222.466.peg.2543
   MetaNetX MNXR97862

52. Acyl-[acyl-carrier-protein] synthetase  (n-C16:1)
   Hexadecenoate (n-C16:1) + ATP + Acyl carrier protein → Cis-hexadec-9-enoyl-[acyl-carrier protein] (n-C16:1) + Diphosphate + AMP  (cytoplasm)
   Genes: fig|222.466.peg.6772
   MetaNetX MNXR95143

53. Acyl-[acyl-carrier-protein] synthetase  (n-C18:1)
   Octadecenoate (n-C18:1) + ATP + Acyl carrier protein → Diphosphate + Cis-octadec-11-enoyl-[acyl-carrier protein] (n-C18:1) + AMP  (cytoplasm)
   Genes: fig|222.466.peg.6772
   MetaNetX MNXR95144

54. Acyl-[acyl-carrier-protein] synthetase  (n-C10:0), EC 6.2.1.20
   Decanoate (n-C10:0) + ATP + Acyl carrier protein → Diphosphate + Decanoyl-ACP (n-C10:0ACP) + AMP  (cytoplasm)
   Genes: fig|222.466.peg.6482
   MetaNetX MNXR95147

55. 3-oxoacyl-[acyl-carrier-protein] synthase (n-C12:0), EC 2.3.1.86
   H+ + Decanoyl-ACP (n-C10:0ACP) + Malonyl-[acyl-carrier protein] → 3-Oxododecanoyl-[acyl-carrier protein] + CO2 + Acyl carrier protein  (cytoplasm)
   Genes: fig|222.466.peg.6771
   MetaNetX MNXR94955

56. 3-oxoacyl-[acyl-carrier-protein] reductase (n-C12:0), EC 2.3.1.86, 2.3.1.-, 2.3.1.85, 1.1.1.100
   H+ + Nicotinamide adenine dinucleotide phosphate - reduced + 3-Oxododecanoyl-[acyl-carrier protein] ⇌ Nicotinamide adenine dinucleotide phosphate + (R)-3-Hydroxydodecanoyl-[acyl-carrier protein]  (cytoplasm)
   Genes: fig|222.466.peg.6773
   KEGG R04964; MetaNetX MNXR94942

57. 3-hydroxyacyl-[acyl-carrier-protein] dehydratase (n-C12:0), EC 2.3.1.85, 4.2.1.58, 4.2.1.60, 2.3.1.86, 4.2.1.61, 4.2.1.59, 2.3.1.-
   (R)-3-Hydroxydodecanoyl-[acyl-carrier protein] → H2O + Trans-Dodec-2-enoyl-[acyl-carrier protein]  (cytoplasm)
   Genes: fig|222.466.peg.5402
   KEGG R04965; MetaNetX MNXR94877

58. Enoyl-[acyl-carrier-protein] reductase (NADPH) (n-C12:0), EC 2.3.1.86
   H+ + Trans-Dodec-2-enoyl-[acyl-carrier protein] + Nicotinamide adenine dinucleotide phosphate - reduced → Nicotinamide adenine dinucleotide phosphate + Dodecanoyl-ACP (n-C12:0ACP)  (cytoplasm)
   Genes: fig|222.466.peg.2543
   MetaNetX MNXR97848

59. 3-oxoacyl-[acyl-carrier-protein] synthase (n-C14:0), EC 2.3.1.86
   H+ + Dodecanoyl-ACP (n-C12:0ACP) + Malonyl-[acyl-carrier protein] → 3-Oxotetradecanoyl-[acyl-carrier protein] + CO2 + Acyl carrier protein  (cytoplasm)
   Genes: fig|222.466.peg.6771
   MetaNetX MNXR94957

60. 3-oxoacyl-[acyl-carrier-protein] reductase (n-C14:0), EC 2.3.1.86, 2.3.1.-, 2.3.1.85, 1.1.1.100
   H+ + Nicotinamide adenine dinucleotide phosphate - reduced + 3-Oxotetradecanoyl-[acyl-carrier protein] ⇌ Nicotinamide adenine dinucleotide phosphate + (R)-3-Hydroxytetradecanoyl-[acyl-carrier protein]  (cytoplasm)
   Genes: fig|222.466.peg.6773
   KEGG R04566; MetaNetX MNXR94944

61. 3-hydroxyacyl-[acyl-carrier-protein] dehydratase (n-C14:0), EC 2.3.1.85, 2.3.1.86, 4.2.1.61, 4.2.1.59, 2.3.1.-
   (R)-3-Hydroxytetradecanoyl-[acyl-carrier protein] → H2O + Trans-Tetradec-2-enoyl-[acyl-carrier protein]  (cytoplasm)
   Genes: fig|222.466.peg.5830 or fig|222.466.peg.5402
   KEGG R04568; MetaNetX MNXR94879

62. Enoyl-[acyl-carrier-protein] reductase (NADH) (n-C14:0), EC 2.3.1.-
   H+ + Trans-Tetradec-2-enoyl-[acyl-carrier protein] + Nicotinamide adenine dinucleotide - reduced → Nicotinamide adenine dinucleotide + Myristoyl-ACP (n-C14:0ACP)  (cytoplasm)
   Genes: fig|222.466.peg.2543
   MetaNetX MNXR97851

63. Enoyl-[acyl-carrier-protein] reductase (NADPH) (n-C14:0), EC 2.3.1.86
   H+ + Trans-Tetradec-2-enoyl-[acyl-carrier protein] + Nicotinamide adenine dinucleotide phosphate - reduced → Nicotinamide adenine dinucleotide phosphate + Myristoyl-ACP (n-C14:0ACP)  (cytoplasm)
   Genes: fig|222.466.peg.2543
   MetaNetX MNXR97852

64. Acyl-[acyl-carrier-protein] synthetase  (n-C8:0), EC 6.2.1.
   Octanoate (n-C8:0) + ATP + Acyl carrier protein → Diphosphate + Octanoyl-ACP (n-C8:0ACP) + AMP  (cytoplasm)
   Genes: fig|222.466.peg.6772 and fig|222.466.peg.281
   MetaNetX MNXR95148

65. 3-oxoacyl-[acyl-carrier-protein] synthase (n-C10:0), EC 2.3.1.86
   H+ + Octanoyl-ACP (n-C8:0ACP) + Malonyl-[acyl-carrier protein] → 3-Oxodecanoyl-[acyl-carrier protein] + CO2 + Acyl carrier protein  (cytoplasm)
   Genes: fig|222.466.peg.6771
   MetaNetX MNXR94954

66. 3-oxoacyl-[acyl-carrier-protein] reductase (n-C10:0), EC 2.3.1.86, 2.3.1.-, 2.3.1.85, 1.1.1.100
   H+ + 3-Oxodecanoyl-[acyl-carrier protein] + Nicotinamide adenine dinucleotide phosphate - reduced ⇌ Nicotinamide adenine dinucleotide phosphate + (R)-3-Hydroxydecanoyl-[acyl-carrier protein]  (cytoplasm)
   Genes: fig|222.466.peg.6773 or fig|222.466.peg.5831
   KEGG R04534; MetaNetX MNXR94941

67. 3-hydroxyacyl-[acyl-carrier-protein] dehydratase (n-C10:0), EC 2.3.1.85, 4.2.1.58, 4.2.1.60, 2.3.1.86, 4.2.1.61, 4.2.1.59, 2.3.1.-
   (R)-3-Hydroxydecanoyl-[acyl-carrier protein] → Trans-Dec-2-enoyl-[acyl-carrier protein] + H2O  (cytoplasm)
   Genes: fig|222.466.peg.5830 or fig|222.466.peg.5402
   KEGG R04535; MetaNetX MNXR94876

68. Enoyl-[acyl-carrier-protein] reductase (NADPH) (n-C10:0), EC 2.3.1.86
   H+ + Trans-Dec-2-enoyl-[acyl-carrier protein] + Nicotinamide adenine dinucleotide phosphate - reduced → Nicotinamide adenine dinucleotide phosphate + Decanoyl-ACP (n-C10:0ACP)  (cytoplasm)
   Genes: fig|222.466.peg.2543
   MetaNetX MNXR97846

69. Enoyl-[acyl-carrier-protein] reductase (NADH) (n-C10:0), EC 2.3.1.-
   H+ + Trans-Dec-2-enoyl-[acyl-carrier protein] + Nicotinamide adenine dinucleotide - reduced → Nicotinamide adenine dinucleotide + Decanoyl-ACP (n-C10:0ACP)  (cytoplasm)
   Genes: fig|222.466.peg.2543
   MetaNetX MNXR97845

70. Acyl-[acyl-carrier-protein] synthetase  (n-C18:0), EC 6.2.1.20
   Octadecanoate (n-C18:0) + ATP + Acyl carrier protein → Diphosphate + Octadecanoyl-ACP (n-C18:0ACP) + AMP  (cytoplasm)
   Genes: fig|222.466.peg.6772
   MetaNetX MNXR95145

71. Acyl-[acyl-carrier-protein] synthetase  (n-C12:0), EC 6.2.1.
   ATP + Dodecanoate (n-C12:0) + Acyl carrier protein → Diphosphate + Dodecanoyl-ACP (n-C12:0ACP) + AMP  (cytoplasm)
   Genes: fig|222.466.peg.6772
   MetaNetX MNXR95146

72. Enoyl-[acyl-carrier-protein] reductase (NADH) (n-C12:0), EC 2.3.1.-
   H+ + Trans-Dodec-2-enoyl-[acyl-carrier protein] + Nicotinamide adenine dinucleotide - reduced → Nicotinamide adenine dinucleotide + Dodecanoyl-ACP (n-C12:0ACP)  (cytoplasm)
   Genes: fig|222.466.peg.2543
   MetaNetX MNXR97847

73. Enoyl-[acyl-carrier-protein] reductase (NADPH) (n-C16:1), EC 1.3.1.10
   H+ + Trans-3-cis-9-palmitoleoyl-[acyl-carrier protein] + Nicotinamide adenine dinucleotide phosphate - reduced → Cis-hexadec-9-enoyl-[acyl-carrier protein] (n-C16:1) + Nicotinamide adenine dinucleotide phosphate  (cytoplasm)
   Genes: fig|222.466.peg.2543
   MetaNetX MNXR97858

74. Fatty-acid-CoA ligase (octadecanoate transport via vectoral Co-A coupling)
   H+ [periplasm] + ATP [cytoplasm] + Octadecanoate (n-C18:0) [periplasm] + Coenzyme A [cytoplasm] → H+ [cytoplasm] + Diphosphate [cytoplasm] + Stearoyl-CoA (n-C18:0CoA) [cytoplasm] + AMP [cytoplasm]
   Genes: fig|222.466.peg.7415 or fig|222.466.peg.7327 or fig|222.466.peg.7229 or fig|222.466.peg.5656 or fig|222.466.peg.5643 or fig|222.466.peg.4781 or fig|222.466.peg.4889 or fig|222.466.peg.4377 or fig|222.466.peg.3900 or fig|222.466.peg.3544 or fig|222.466.peg.3299 or fig|222.466.peg.3205 or fig|222.466.peg.2837 or fig|222.466.peg.2837 or fig|222.466.peg.2641 or fig|222.466.peg.1527 or fig|222.466.peg.1346
   Rhea 51723, 51720; MetaNetX MNXR99167

75. Fatty-acid-CoA thioesterase (octadecanoate), EC 3.1.2.2
   H2O + Stearoyl-CoA (n-C18:0CoA) → H+ + Octadecanoate (n-C18:0) + Coenzyme A  (cytoplasm)
   Genes: fig|222.466.peg.7333
   Rhea 30142, 30140; KEGG R08174; MetaNetX MNXR99133

76. Undecaprenyl-diphosphatase
   Undecaprenyl diphosphate + H2O → H+ + Phosphate + Undecaprenyl phosphate  (cytoplasm)
   Genes: fig|222.466.peg.2395 or fig|222.466.peg.3146
   Rhea 17069, 17070; MetaNetX MNXR105042

77. Undecaprenyl-diphosphatase (periplasm)
   Undecaprenyl diphosphate + H2O → H+ + Undecaprenyl phosphate + Phosphate  (periplasm)
   Genes: fig|222.466.peg.2395 or fig|222.466.peg.3146
   Rhea 17069, 17070; MetaNetX MNXR105042

78. Fatty-acid-CoA ligase (octanoate transport via vectoral Co-A coupling)
   H+ [periplasm] + ATP [cytoplasm] + Octanoate (n-C8:0) [periplasm] + Coenzyme A [cytoplasm] → H+ [cytoplasm] + Octanoyl-CoA (n-C8:0CoA) [cytoplasm] + Diphosphate [cytoplasm] + AMP [cytoplasm]
   Genes: fig|222.466.peg.2641 or fig|222.466.peg.3205
   Rhea 51824, 51825; MetaNetX MNXR99206

79. Fatty-acid-CoA ligase (hexanoate transport via vectoral Co-A coupling)
   H+ [periplasm] + ATP [cytoplasm] + Hexanoate (n-C6:0) [periplasm] + Coenzyme A [cytoplasm] → H+ [cytoplasm] + Diphosphate [cytoplasm] + Hexanoyl-CoA (n-C6:0CoA) [cytoplasm] + AMP [cytoplasm]
   Genes: fig|222.466.peg.2641 or fig|222.466.peg.3205
   MetaNetX MNXR99204

80. Fatty-acid-CoA ligase (decanoate transport via vectoral Co-A coupling)
   H+ [periplasm] + ATP [cytoplasm] + Coenzyme A [cytoplasm] + Decanoate (n-C10:0) [periplasm] → H+ [cytoplasm] + Diphosphate [cytoplasm] + Decanoyl-CoA (n-C10:0CoA) [cytoplasm] + AMP [cytoplasm]
   Genes: fig|222.466.peg.2641 or fig|222.466.peg.3205
   MetaNetX MNXR99142

81. Fatty-acid-CoA thioesterase (decanoate), EC 3.1.2.2
   H2O + Decanoyl-CoA (n-C10:0CoA) → Decanoate (n-C10:0) + H+ + Coenzyme A  (cytoplasm)
   Genes: fig|222.466.peg.5227
   MetaNetX MNXR99127

82. Fatty-acid-CoA ligase (dodecanoate transport via vectoral Co-A coupling)
   H+ [periplasm] + ATP [cytoplasm] + Dodecanoate (n-C12:0) [periplasm] + Coenzyme A [cytoplasm] → H+ [cytoplasm] + Dodecanoyl-CoA (n-C12:0CoA) [cytoplasm] + Diphosphate [cytoplasm] + AMP [cytoplasm]
   Genes: fig|222.466.peg.2641 or fig|222.466.peg.3205
   MetaNetX MNXR99144

83. Fatty-acid-CoA thioesterase (dodecanoate), EC 3.1.2.2
   Dodecanoyl-CoA (n-C12:0CoA) + H2O → H+ + Dodecanoate (n-C12:0) + Coenzyme A  (cytoplasm)
   MetaNetX MNXR99128

84. D-alanine-D-alanine ligase (reversible), EC 6.3.2.4
   ATP + 2 D-Alanine ⇌ H+ + ADP + Phosphate + D-Alanyl-D-alanine  (cytoplasm)
   Genes: fig|222.466.peg.7445
   Rhea 11226, 11224; KEGG R01150; MetaNetX MNXR95678

85. Fatty-acid-CoA ligase (octadecenoate transport via vectoral Co-A coupling)
   Octadecenoate (n-C18:1) [periplasm] + H+ [periplasm] + ATP [cytoplasm] + Coenzyme A [cytoplasm] → H+ [cytoplasm] + Octadecenoyl-CoA (n-C18:1CoA) [cytoplasm] + Diphosphate [cytoplasm] + AMP [cytoplasm]
   Genes: fig|222.466.peg.2641 or fig|222.466.peg.3205
   MetaNetX MNXR99173

86. Fatty-acid-CoA ligase (tetradecenoate transport via vectoral Co-A coupling)
   H+ [periplasm] + ATP [cytoplasm] + Tetradecenoate (n-C14:1) [periplasm] + Coenzyme A [cytoplasm] → H+ [cytoplasm] + Tetradecenoyl-CoA (n-C14:1CoA) [cytoplasm] + Diphosphate [cytoplasm] + AMP [cytoplasm]
   Genes: fig|222.466.peg.2641 or fig|222.466.peg.3205
   MetaNetX MNXR99149

87. Fatty-acid-CoA ligase (hexadecenoate transport via vectoral Co-A coupling)
   H+ [periplasm] + ATP [cytoplasm] + Coenzyme A [cytoplasm] + Hexadecenoate (n-C16:1) [periplasm] → H+ [cytoplasm] + Hexadecenoyl-CoA (n-C16:1CoA) [cytoplasm] + Diphosphate [cytoplasm] + AMP [cytoplasm]
   Genes: fig|222.466.peg.2641 or fig|222.466.peg.3205
   MetaNetX MNXR99158

88. Fatty-acid-CoA thioesterase (hexadecenoate)
   Hexadecenoyl-CoA (n-C16:1CoA) + H2O → H+ + Hexadecenoate (n-C16:1) + Coenzyme A  (cytoplasm)
   Genes: fig|222.466.peg.573
   MetaNetX MNXR99132

89. 3-oxoacyl-[acyl-carrier-protein] synthase (n-C12:1), EC 2.3.1.41
   H+ + Malonyl-[acyl-carrier protein] + Cis-dec-3-enoyl-[acyl-carrier protein] (n-C10:1) → 3-oxo-cis-dodec-5-enoyl-[acyl-carrier protein] + CO2 + Acyl carrier protein  (cytoplasm)
   Genes: fig|222.466.peg.5829 or fig|222.466.peg.1187
   MetaNetX MNXR94956

90. 3-oxoacyl-[acyl-carrier-protein] reductase (n-C12:1), EC 1.1.1.100
   3-oxo-cis-dodec-5-enoyl-[acyl-carrier protein] + H+ + Nicotinamide adenine dinucleotide phosphate - reduced → Nicotinamide adenine dinucleotide phosphate + (R)-3-hydroxy-cis-dodec-5-enoyl-[acyl-carrier protein]  (cytoplasm)
   Genes: fig|222.466.peg.6773 or fig|222.466.peg.5831
   MetaNetX MNXR94943

91. 3-hydroxyacyl-[acyl-carrier-protein] dehydratase (n-C12:1), EC 4.2.1.61
   (R)-3-hydroxy-cis-dodec-5-enoyl-[acyl-carrier protein] → Trans-3-cis-5-dodecenoyl-[acyl-carrier protein] + H2O  (cytoplasm)
   Genes: fig|222.466.peg.5402
   MetaNetX MNXR94878

92. Enoyl-[acyl-carrier-protein] reductase (NADPH) (n-C12:1), EC 1.3.1.10
   H+ + Trans-3-cis-5-dodecenoyl-[acyl-carrier protein] + Nicotinamide adenine dinucleotide phosphate - reduced → Nicotinamide adenine dinucleotide phosphate + Cis-dodec-5-enoyl-[acyl-carrier protein] (n-C12:1)  (cytoplasm)
   Genes: fig|222.466.peg.2543
   MetaNetX MNXR97850

93. 3-oxoacyl-[acyl-carrier-protein] synthase (n-C14:1), EC 2.3.1.41
   H+ + Cis-dodec-5-enoyl-[acyl-carrier protein] (n-C12:1) + Malonyl-[acyl-carrier protein] → CO2 + 3-oxo-cis-myristol-7-eoyl-[acyl-carrier protein] + Acyl carrier protein  (cytoplasm)
   Genes: fig|222.466.peg.5829 or fig|222.466.peg.1187
   MetaNetX MNXR94958

94. 3-oxoacyl-[acyl-carrier-protein] reductase (n-C14:1), EC 1.1.1.100
   H+ + Nicotinamide adenine dinucleotide phosphate - reduced + 3-oxo-cis-myristol-7-eoyl-[acyl-carrier protein] → Nicotinamide adenine dinucleotide phosphate + (R)-3-hydroxy-cis-myristol-7-eoyl-[acyl-carrier protein]  (cytoplasm)
   Genes: fig|222.466.peg.6773 or fig|222.466.peg.5831
   MetaNetX MNXR94945

95. 3-hydroxyacyl-[acyl-carrier-protein] dehydratase (n-C14:1), EC 4.2.1.61
   (R)-3-hydroxy-cis-myristol-7-eoyl-[acyl-carrier protein] → Trans-3-cis-7-myristoleoyl-[acyl-carrier protein] + H2O  (cytoplasm)
   Genes: fig|222.466.peg.5402
   MetaNetX MNXR94880

96. Enoyl-[acyl-carrier-protein] reductase (NADPH) (n-C14:1), EC 1.3.1.10
   H+ + Trans-3-cis-7-myristoleoyl-[acyl-carrier protein] + Nicotinamide adenine dinucleotide phosphate - reduced → Cis-tetradec-7-enoyl-[acyl-carrier protein] (n-C14:1) + Nicotinamide adenine dinucleotide phosphate  (cytoplasm)
   Genes: fig|222.466.peg.2543
   MetaNetX MNXR97854

97. Enoyl-[acyl-carrier-protein] reductase (NADH) (n-C14:1), EC 1.3.1.9
   H+ + Trans-3-cis-7-myristoleoyl-[acyl-carrier protein] + Nicotinamide adenine dinucleotide - reduced → Nicotinamide adenine dinucleotide + Cis-tetradec-7-enoyl-[acyl-carrier protein] (n-C14:1)  (cytoplasm)
   Genes: fig|222.466.peg.86 or fig|222.466.peg.5219 or fig|222.466.peg.2543
   MetaNetX MNXR97853

98. Enoyl-[acyl-carrier-protein] reductase (NADH) (n-C12:1), EC 1.3.1.9
   H+ + Trans-3-cis-5-dodecenoyl-[acyl-carrier protein] + Nicotinamide adenine dinucleotide - reduced → Nicotinamide adenine dinucleotide + Cis-dodec-5-enoyl-[acyl-carrier protein] (n-C12:1)  (cytoplasm)
   Genes: fig|222.466.peg.86 or fig|222.466.peg.5219 or fig|222.466.peg.2543
   MetaNetX MNXR97849

99. 3-oxoacyl-[acyl-carrier-protein] reductase (n-C4:0), EC 1.1.1.100
   H+ + Acetoacetyl-ACP + Nicotinamide adenine dinucleotide phosphate - reduced ⇌ Nicotinamide adenine dinucleotide phosphate + (3R)-3-Hydroxyacyl-[acyl-carrier protein]  (cytoplasm)
   Genes: fig|222.466.peg.6773 or fig|222.466.peg.5831
   MetaNetX MNXR94950

100. 3-hydroxyacyl-[acyl-carrier-protein] dehydratase (n-C4:0), EC 4.2.1.58
   (3R)-3-Hydroxyacyl-[acyl-carrier protein] → H2O + But-2-enoyl-[acyl-carrier protein]  (cytoplasm)
   Genes: fig|222.466.peg.5402
   MetaNetX MNXR94885

101. Enoyl-[acyl-carrier-protein] reductase (NADPH) (n-C4:0), EC 2.3.1.86
   H+ + Nicotinamide adenine dinucleotide phosphate - reduced + But-2-enoyl-[acyl-carrier protein] → Butyryl-ACP (n-C4:0ACP) + Nicotinamide adenine dinucleotide phosphate  (cytoplasm)
   Genes: fig|222.466.peg.2543
   MetaNetX MNXR97864

102. 3-oxoacyl-[acyl-carrier-protein] synthase (n-C6:0), EC 2.3.1.86
   H+ + Butyryl-ACP (n-C4:0ACP) + Malonyl-[acyl-carrier protein] → 3-Oxohexanoyl-[acyl-carrier protein] + CO2 + Acyl carrier protein  (cytoplasm)
   Genes: fig|222.466.peg.6771
   MetaNetX MNXR94963

103. 3-oxoacyl-[acyl-carrier-protein] reductase (n-C6:0), EC 2.3.1.86, 2.3.1.-, 2.3.1.85, 1.1.1.100
   3-Oxohexanoyl-[acyl-carrier protein] + H+ + Nicotinamide adenine dinucleotide phosphate - reduced ⇌ Nicotinamide adenine dinucleotide phosphate + (R)-3-Hydroxyhexanoyl-[acyl-carrier protein]  (cytoplasm)
   Genes: fig|222.466.peg.6773 or fig|222.466.peg.5831
   KEGG R04953; MetaNetX MNXR94952

104. 3-hydroxyacyl-[acyl-carrier-protein] dehydratase (n-C6:0), EC 2.3.1.85, 4.2.1.58, 2.3.1.86, 4.2.1.59, 2.3.1.-
   (R)-3-Hydroxyhexanoyl-[acyl-carrier protein] → Trans-Hex-2-enoyl-[acyl-carrier protein] + H2O  (cytoplasm)
   Genes: fig|222.466.peg.5830 or fig|222.466.peg.5402
   KEGG R04954; MetaNetX MNXR94887

105. Enoyl-[acyl-carrier-protein] reductase (NADPH) (n-C6:0), EC 2.3.1.86
   H+ + Trans-Hex-2-enoyl-[acyl-carrier protein] + Nicotinamide adenine dinucleotide phosphate - reduced → Hexanoyl-ACP (n-C6:0ACP) + Nicotinamide adenine dinucleotide phosphate  (cytoplasm)
   Genes: fig|222.466.peg.2543
   MetaNetX MNXR97866

106. 3-oxoacyl-[acyl-carrier-protein] synthase (n-C8:0), EC 2.3.1.86
   H+ + Hexanoyl-ACP (n-C6:0ACP) + Malonyl-[acyl-carrier protein] → CO2 + 3-Oxooctanoyl-[acyl-carrier protein] + Acyl carrier protein  (cytoplasm)
   Genes: fig|222.466.peg.6771
   MetaNetX MNXR94964

107. 3-oxoacyl-[acyl-carrier-protein] reductase (n-C8:0), EC 2.3.1.86, 2.3.1.-, 2.3.1.85, 1.1.1.100
   H+ + Nicotinamide adenine dinucleotide phosphate - reduced + 3-Oxooctanoyl-[acyl-carrier protein] ⇌ (R)-3-Hydroxyoctanoyl-[acyl-carrier protein] + Nicotinamide adenine dinucleotide phosphate  (cytoplasm)
   Genes: fig|222.466.peg.6773 or fig|222.466.peg.5831
   KEGG R04536; MetaNetX MNXR94953

108. 3-hydroxyacyl-[acyl-carrier-protein] dehydratase (n-C8:0), EC 2.3.1.85, 4.2.1.58, 2.3.1.86, 4.2.1.61, 4.2.1.59, 2.3.1.-
   (R)-3-Hydroxyoctanoyl-[acyl-carrier protein] → Trans-Oct-2-enoyl-[acyl-carrier protein] + H2O  (cytoplasm)
   Genes: fig|222.466.peg.5402
   KEGG R04537; MetaNetX MNXR94888

109. Enoyl-[acyl-carrier-protein] reductase (NADPH) (n-C8:0), EC 2.3.1.86
   H+ + Trans-Oct-2-enoyl-[acyl-carrier protein] + Nicotinamide adenine dinucleotide phosphate - reduced → Nicotinamide adenine dinucleotide phosphate + Octanoyl-ACP (n-C8:0ACP)  (cytoplasm)
   Genes: fig|222.466.peg.2543
   MetaNetX MNXR97868

110. Enoyl-[acyl-carrier-protein] reductase (NADH) (n-C8:0), EC 2.3.1.-
   H+ + Trans-Oct-2-enoyl-[acyl-carrier protein] + Nicotinamide adenine dinucleotide - reduced → Nicotinamide adenine dinucleotide + Octanoyl-ACP (n-C8:0ACP)  (cytoplasm)
   Genes: fig|222.466.peg.2543
   MetaNetX MNXR97867

111. Enoyl-[acyl-carrier-protein] reductase (NADH) (n-C6:0), EC 2.3.1.-
   H+ + Trans-Hex-2-enoyl-[acyl-carrier protein] + Nicotinamide adenine dinucleotide - reduced → Hexanoyl-ACP (n-C6:0ACP) + Nicotinamide adenine dinucleotide  (cytoplasm)
   Genes: fig|222.466.peg.2543
   MetaNetX MNXR97865

112. Enoyl-[acyl-carrier-protein] reductase (NADH) (n-C4:0), EC 2.3.1.-
   H+ + But-2-enoyl-[acyl-carrier protein] + Nicotinamide adenine dinucleotide - reduced → Nicotinamide adenine dinucleotide + Butyryl-ACP (n-C4:0ACP)  (cytoplasm)
   Genes: fig|222.466.peg.2543
   MetaNetX MNXR97863

113. ?-D-xyloside xylohydrolase
   Isoprimeverose + H2O → D-Glucose + D-Xylose  (cytoplasm)
   Genes: fig|222.466.peg.7410

Genes: fig|222.466.peg.2692, fig|222.466.peg.712, fig|222.466.peg.4075, fig|222.466.peg.763, fig|222.466.peg.2440, fig|222.466.peg.6575, fig|222.466.peg.3228, fig|222.466.peg.6772, fig|222.466.peg.7363, fig|222.466.peg.5908, fig|222.466.peg.7135, fig|222.466.peg.7451, fig|222.466.peg.7447, fig|222.466.peg.7173, fig|222.466.peg.7453, fig|222.466.peg.7446, fig|222.466.peg.7450, fig|222.466.peg.3229, fig|222.466.peg.707, fig|222.466.peg.3231, fig|222.466.peg.7414, fig|222.466.peg.3132, fig|222.466.peg.710, fig|222.466.peg.5124, fig|222.466.peg.1952, fig|222.466.peg.1950, fig|222.466.peg.7415, fig|222.466.peg.7327, fig|222.466.peg.7229, fig|222.466.peg.5656, fig|222.466.peg.5643, fig|222.466.peg.4781, fig|222.466.peg.4889, fig|222.466.peg.4377, fig|222.466.peg.3900, fig|222.466.peg.3544, fig|222.466.peg.3299, fig|222.466.peg.3205, fig|222.466.peg.2837, fig|222.466.peg.2641, fig|222.466.peg.1527, fig|222.466.peg.1346, fig|222.466.peg.2395, fig|222.466.peg.3146, fig|222.466.peg.573, fig|222.466.peg.3232, fig|222.466.peg.7445, fig|222.466.peg.6482, fig|222.466.peg.281, fig|222.466.peg.5829, fig|222.466.peg.1187, fig|222.466.peg.2543, fig|222.466.peg.86, fig|222.466.peg.5219, fig|222.466.peg.7333, fig|222.466.peg.6773, fig|222.466.peg.5831, fig|222.466.peg.5402, fig|222.466.peg.2799, fig|222.466.peg.2542, fig|222.466.peg.6771, fig|222.466.peg.5830, fig|222.466.peg.7410, fig|222.466.peg.3233, fig|222.466.peg.5227

Subsystem: Cell Envelope Biosynthesis